One subsystem of Gut microbiome atlas model msp_0129, a genome-scale metabolic model of [Clostridium] sp. CAG:58 (metagenomic species pangenome msp_0129): 4 reactions.
The model file names no subsystems; reactions are grouped by the subsystem or pathway that their identifiers have in BiGG, VMH, KEGG or MetaCyc, so a group may be only a fragment of its pathway.

1. Tetrahydrofolate:L-glutamate gamma-ligase (ADP-forming), EC 6.3.2.17
   ATP + L-Glutamate + Tetrahydrofolate → ADP + Phosphate + H+ + THF-L-glutamate  (cytosol)

2. 7,8-dihydropteroate:L-glutamate ligase (ADP-forming), EC 6.3.2.12, 6.3.2.17
   ATP + L-Glutamate + Dihydropteroate → ADP + Phosphate + H+ + Dihydrofolate  (cytosol)

3. 2-Amino-4-hydroxy-6-(erythro-1,2,3-trihydroxypropyl), EC 3.1.3.1
   3 H2O + 7,8-Dihydroneopterin 3'-triphosphate → 3 Phosphate + 3 H+ + Dihydroneopterin  (cytosol)

4. 4-amino-4-deoxychorismate pyruvate-lyase, EC 4.1.3.38
   ADC → Pyruvate + H+ + ABEE  (cytosol)

Subsystem: Folate biosynthesis